Phenylalanine metabolism in Bifidobacterium animalis lactis Bl 04 ATCC SD5219
Subsystem of AGORA2 Bifidobacterium animalis lactis Bl 04 ATCC SD5219, a genome-scale metabolic model of Bifidobacterium animalis lactis Bl 04 ATCC SD5219, version 2.01. It holds 11 reactions and 14 genes.

reaction | equation | compartment | EC | gene rule | PMID
3-deoxy-D-arabino-heptulosonate 7-phosphate synthetase | D-Erythrose 4-phosphate + H2O + Phosphoenolpyruvate → 2-Dehydro-3-deoxy-D-arabino-heptonate 7-phosphate + phosphate | cytosol | 4.1.2.15 | 580050.13.peg.350 or 580050.13.peg.352 | -
3-dehydroquinate synthase | 2-Dehydro-3-deoxy-D-arabino-heptonate 7-phosphate → 3-Dehydroquinate + phosphate | cytosol | 4.2.3.4 | 580050.13.peg.940 | -
3-dehydroquinate dehydratase, irreversible | 3-Dehydroquinate → 3-Dehydroshikimate + H2O | cytosol | 4.2.1.10 | 580050.13.peg.939 | -
shikimate dehydrogenase | 3-Dehydroshikimate + H+ + NADPH ⇌ NADP+ + Shikimate | cytosol | 1.1.1.25 | 580050.13.peg.857 | -
shikimate kinase | ATP + Shikimate → ADP + H+ + Shikimate 5-phosphate | cytosol | 2.7.1.71 | 580050.3.933_1.peg | -
3-phosphoshikimate 1-carboxyvinyltransferase | Phosphoenolpyruvate + Shikimate 5-phosphate ⇌ 5-O-(1-Carboxyvinyl)-3-phosphoshikimate + phosphate | cytosol | 2.5.1.19 | 580050.3.972_6.peg | -
chorismate synthase | 5-O-(1-Carboxyvinyl)-3-phosphoshikimate → chorismate + phosphate | cytosol | 4.2.3.5 | 580050.3.934.peg | -
chorismate mutase | chorismate → Prephenate | cytosol | 5.4.99.5 | 580050.3.1452_10.peg | -
L-arogenate:2-oxoglutarate aminotransferase | L-Arogenate + Oxaloacetate ⇌ L-aspartate + Prephenate | cytosol | 2.6.1.57 | 580050.3.1226_20.peg or 580050.3.1273_21.peg or 580050.3.258_21_16.peg or 580050.3.258_21_16.peg or 580050.3.312_21.peg | -
prephenate dehydratase | H+ + Prephenate → CO2 + H2O + keto-phenylpyruvate | cytosol | 4.2.1.51 | 580050.3.1150_13.peg | -
Phenylalanine Transaminase | 2-Oxoglutarate + L-phenylalanine ⇌ L-glutamate + keto-phenylpyruvate | cytosol | 2.6.1.1, 2.6.1.42, 2.6.1.5, 2.6.1.57, 2.6.1.58, 2.6.1.9 | 580050.3.1226_20.peg or 580050.3.1273_21.peg or 580050.3.258_21_16.peg or 580050.3.258_21_16.peg or 580050.3.312_21.peg | -